Pseudomonas_aeruginosa_RMI_SEED_model (liaochen1988/Source_code_for_Pseudomonas_Metabolomics_Paper): One carbon pool by folate
Organism: Pseudomonas aeruginosa
10 reactions and 7 genes.
The model file names no subsystems; reactions are grouped by the subsystem or pathway that their identifiers have in BiGG, VMH, KEGG or MetaCyc, so a group may be only a fragment of its pathway.

reaction | equation | compartment | EC | gene rule | PMID
rxn00910_c0: 5-methyltetrahydrofolate:NADP+ oxidoreductase | NADP + 5-Methyltetrahydrofolate <=> NADPH + H+ + 5-10-Methylenetetrahydrofolate | cytosol_0 | 1.5.1.20 | fig|287.6626.peg.457 | -
rxn00907_c0: 5,10-methylenetetrahydrofolate:NADP+ oxidoreductase | NADP + 5-10-Methylenetetrahydrofolate <=> NADPH + 5-10-Methenyltetrahydrofolate | cytosol_0 | 1.5.1.5 | fig|287.6626.peg.4272 and fig|287.6626.peg.4272 | -
rxn01211_c0: 5,10-Methenyltetrahydrofolate 5-hydrolase(decyclizing) | H2O + 5-10-Methenyltetrahydrofolate <=> H+ + 10-Formyltetrahydrofolate | cytosol_0 | 3.5.4.9 | fig|287.6626.peg.4272 and fig|287.6626.peg.4272 | -
rxn03005_c0: rxn03005 | 2 H+ + Tetrahydrofolate + N-Formyl-GAR <=> H2O + 5-10-Methenyltetrahydrofolate + GAR | cytosol_0 | 2.1.2.2 | fig|287.6626.peg.5151 | -
rxn01652_c0: S Aminomethyldihydrolipoylprotein 6S tetrahydrofolate aminomethyltransferase ammonia forming | H2O + 5-10-Methenyltetrahydrofolate <=> H+ + 5-Formyltetrahydrofolate | cytosol_0 | 2.1.2.10 | fig|287.6626.peg.5151 | -
rxn02283_c0: 5-Formyltetrahydrofolate:L-glutamate N-formiminotransferase | L-Glutamate + 5-Formyltetrahydrofolate <=> H+ + Tetrahydrofolate + N-Formyl-L-glutamate | cytosol_0 | 2.1.2.5 | fig|287.6626.peg.18 | -
rxn00686_c0: 5,6,7,8-Tetrahydrofolate:NADP+ oxidoreductase | NADP + Tetrahydrofolate <=> NADPH + H+ + Dihydrofolate | cytosol_0 | 1.5.1.3 | fig|287.6626.peg.1685 or fig|287.6626.peg.373 | -
rxn01602_c0: Dihydrofolate:NADP+ oxidoreductase | NADP + Dihydrofolate <=> NADPH + H+ + Folate | cytosol_0 | 1.5.1.3 | fig|287.6626.peg.1685 or fig|287.6626.peg.373 | -
rxn01653_c0: 5-Formyltetrahydrofolate cyclo-ligase (ADP-forming) | ATP + 5-Formyltetrahydrofolate => ADP + Phosphate + 5-10-Methenyltetrahydrofolate | cytosol_0 | 6.3.3.2 | fig|287.6626.peg.6144 | -
rxn04954_c0: 5-methyltetrahydrofolate:NAD+ oxidoreductase | NAD + 5-Methyltetrahydrofolate <=> NADH + H+ + 5-10-Methylenetetrahydrofolate | cytosol_0 | 1.5.1.20 | fig|287.6626.peg.457 | -

Genes: fig|287.6626.peg.457, fig|287.6626.peg.4272, fig|287.6626.peg.18, fig|287.6626.peg.6144, fig|287.6626.peg.5151, fig|287.6626.peg.1685, fig|287.6626.peg.373